One subsystem of bin.9.permissive (franciscozorrilla/metaGEM), a genome-scale metabolic model of an organism or community that the file does not name: 5 reactions and 6 genes.
The model file names no subsystems; reactions are grouped by the subsystem or pathway that their identifiers have in BiGG, VMH, KEGG or MetaCyc, so a group may be only a fragment of its pathway.

1. Hydrogenase (menaquinone8: 2 protons)
   2 H+ [cytosol] + H2 [cytosol] + Menaquinone 8 [cytosol] => Menaquinol 8 [cytosol] + 2 H+ [extracellular space]
   Genes: NODE_123_length_3022_cov_3_298955 and NODE_263_length_1827_cov_1_592551 and NODE_31_length_5398_cov_1_478944

2. Ferredoxin NADH linked hydrogenase
   3 H+ + Nicotinamide adenine dinucleotide - reduced + Ferredoxin (reduced form 4:2) => 2 H2 + Nicotinamide adenine dinucleotide + Ferredoxin (oxidized form 4:2)  (cytosol)
   Genes: NODE_153_length_2687_cov_2_315729

3. Ferredoxin NADPH linked hydrogenase
   2 H2 + Nicotinamide adenine dinucleotide phosphate + Ferredoxin (oxidized form 4:2) <=> 3 H+ + Nicotinamide adenine dinucleotide phosphate - reduced + Ferredoxin (reduced form 4:2)  (cytosol)
   Genes: NODE_153_length_2687_cov_2_315729

4. Rubredoxin oxidoreductase
   Nicotinamide adenine dinucleotide - reduced + 2 Rubredoxin oxidized => H+ + Nicotinamide adenine dinucleotide + 2 Rubredoxin reduced  (cytosol)
   Genes: NODE_336_length_1460_cov_2_834164

5. Rubredoxin oxygen reductase
   4 H+ + O2 + 4 Rubredoxin reduced => 2 H2O + 4 Rubredoxin oxidized  (cytosol)
   Genes: NODE_328_length_1499_cov_2_786704

Genes: NODE_123_length_3022_cov_3_298955, NODE_263_length_1827_cov_1_592551, NODE_31_length_5398_cov_1_478944, NODE_153_length_2687_cov_2_315729, NODE_336_length_1460_cov_2_834164, NODE_328_length_1499_cov_2_786704

Subsystem: Energy Metabolism